# Two-component system - Arthrobacter sp. Hiyo8
KEGG pathway arh02020
Organism: Arthrobacter sp. Hiyo8 (Prokaryotes > Bacteria > Actinomycetota > Arthrobacter)
The steps and any description are KEGG's general ones. This genome's genes are matched to them by orthology.
Class: Environmental Information Processing > Signal transduction

Interactions and regulation (reference wiring, genes placed by orthology)
- Orthophosphate is linked to AHiyo8_26060 [senX3]/AHiyo8_45980 [senX3] (relation type not given).
- Potassium cation activates AHiyo8_37160 [kdpD]/AHiyo8_37170 [kdpD]/AHiyo8_48920 [kdpD].
- AHiyo8_37160 [kdpD]/AHiyo8_37170 [kdpD]/AHiyo8_48920 [kdpD] activates AHiyo8_48940 [kdpE] by phosphorylation.
- AHiyo8_48940 [kdpE] induces expression of AHiyo8_37060 [kdpA] and AHiyo8_37110 [kdpC].
- CO is linked to AHiyo8_08150 [devS] (relation type not given).
- AHiyo8_08150 [devS] activates AHiyo8_08140 [devR] by phosphorylation.
- Nitric oxide is linked to AHiyo8_08150 [devS] (relation type not given).

Genes
- AHiyo8_26060: sensory transduction protein regX3 [K07768; EC 2.7.13.3]
- AHiyo8_45980: alkaline phosphatase synthesis sensor protein PhoR [K07768; EC 2.7.13.3]
- AHiyo8_33060: phosphate-binding protein PstS 3 [K02040]
- AHiyo8_55480: phosphate-binding protein PstS [K02040]
- AHiyo8_pI68910: phosphate-Binding protein [K02040]
- AHiyo8_pI68960: phosphate-Binding protein [K02040]
- AHiyo8_00710: serine protease Do-like HtrA [K04771; EC 3.4.21.107]
- AHiyo8_24300: flagellin [K02406]
- AHiyo8_23510: motility protein A [K02556]
- AHiyo8_37160: sensor protein KdpD [K07646; EC 2.7.13.3]
- AHiyo8_37170: sensor protein KdpD [K07646; EC 2.7.13.3]
- AHiyo8_48920: sensor protein KdpD [K07646; EC 2.7.13.3]
- AHiyo8_48940: transcriptional regulatory protein KdpE [K07667]
- AHiyo8_37060: potassium-transporting ATPase A chain [K01546]
- AHiyo8_37110: potassium-transporting ATPase C chain [K01548]
- AHiyo8_62940: cytochrome oxidase assembly [K02259; EC 1.17.99.9]
- AHiyo8_16260: levansucrase [K00692; EC 2.4.1.10]
- AHiyo8_54430: periplasmic serine endoprotease DegP [K08372; EC 3.4.21.-]
- AHiyo8_54910: sensor histidine kinase MtrB [K07654; EC 2.7.13.3]
- AHiyo8_34970: chromosomal replication initiator protein DnaA [K02313]
- AHiyo8_51460: putative carboxypeptidase YodJ [K07260; EC 3.4.17.14]
- AHiyo8_35230: putative hemin transport system permease protein HrtB [K09813]
- AHiyo8_35220: uncharacterized ABC transporter ATP-binding protein MJ0796 [K09814; EC 7.6.2.-]
- AHiyo8_14330: citrate lyase subunit beta-like protein [K01644; EC 4.1.3.34]
- AHiyo8_49990: malyl-CoA lyase [K01644; EC 4.1.3.34]
- AHiyo8_38260: NAD-dependent malic enzyme [K00027; EC 1.1.1.38]
- AHiyo8_43600: NAD-dependent malic enzyme [K00027; EC 1.1.1.38]
- AHiyo8_23280: carbon storage regulator homolog [K03563]
- AHiyo8_08150: redox sensor histidine kinase response regulator DevS [K07682; EC 2.7.13.3]
- AHiyo8_08140: transcriptional regulatory protein DevR (DosR) [K07695]
- AHiyo8_45810: hypothetical protein [K02651]
- AHiyo8_45820: hypothetical protein [K02651]
- AHiyo8_51250: hypothetical protein [K02651]
- AHiyo8_51360: hypothetical protein [K02651]
- AHiyo8_55640: hypothetical protein [K02651]
- AHiyo8_51300: hypothetical protein [K02279]
- AHiyo8_45850: septum site-determining protein MinD [K02282]
- AHiyo8_51290: putative septum site-determining protein MinD [K02282]
- AHiyo8_44640: putative conjugal transfer protein Rv3659c/MT3759 [K02283; EC 7.4.2.8]
- AHiyo8_45870: uncharacterized protein MJ0781 [K02283; EC 7.4.2.8]
- AHiyo8_51280: putative conjugal transfer protein Rv3659c/MT3759 [K02283; EC 7.4.2.8]
- AHiyo8_55600: putative conjugal transfer protein Rv3659c/MT3759 [K02283; EC 7.4.2.8]
- AHiyo8_51270: type II secretion system protein [K12510]
- AHiyo8_55610: hypothetical protein [K12510]
- AHiyo8_44650: type II secretion system protein [K12511]
- AHiyo8_45920: type II secretion system protein [K12511]
- AHiyo8_51260: type II secretion system protein [K12511]
- AHiyo8_55620: hypothetical protein [K12511]
- AHiyo8_21270: nitrogen regulatory protein P-II [K04751]
- AHiyo8_58480: nitrogen regulatory protein P-II [K04751]
- AHiyo8_11470: glutamine synthetase [K01915; EC 6.3.1.2]
- AHiyo8_11540: probable glutamine synthetase 2 [K01915; EC 6.3.1.2]
- AHiyo8_41790: glutamine synthetase [K01915; EC 6.3.1.2]
- AHiyo8_30100: uncharacterized protein MTH_793 [K00626; EC 2.3.1.9]
- AHiyo8_50540: probable acetyl-CoA acetyltransferase [K00626; EC 2.3.1.9]
- AHiyo8_63110: acetyl-CoA acetyltransferase [K00626; EC 2.3.1.9]
- AHiyo8_63660: 3-ketoacyl-CoA thiolase [K00626; EC 2.3.1.9]
- AHiyo8_08590: C4-dicarboxylate transport protein [K11103]
- AHiyo8_12510: C4-dicarboxylate transport protein [K11103]
- AHiyo8_42180: C4-dicarboxylate transport protein [K11103]
- AHiyo8_44050: C4-dicarboxylate transport protein [K11103]
- AHiyo8_43110: 2,3-diketo-L-gulonate-binding periplasmic protein YiaO [K11688]
- AHiyo8_43120: sialic acid TRAP transporter permease protein SiaT [K21393]
- AHiyo8_44270: cAMP receptor protein [K10914]
- AHiyo8_43980: glutaminase [K01425; EC 3.5.1.2]
- AHiyo8_11060: cytochrome bd ubiquinol oxidase subunit 1 [K00425; EC 7.1.1.7]
- AHiyo8_11040: cytochrome bd ubiquinol oxidase subunit 2 [K00426; EC 7.1.1.7]
- AHiyo8_40210: low molecular weight protein-tyrosine-phosphatase [K25307; EC 3.1.3.48]
- AHiyo8_46490: probable low molecular weight protein-tyrosine-phosphatase AmsI [K25307; EC 3.1.3.48]
- AHiyo8_46640: UDP-N-acetylglucosamine 2-epimerase [K01791; EC 5.1.3.14]
